A KEGG organism pathway
Organism: Serratia sp. SCBI (Prokaryotes > Bacteria > Enterobacteria > Serratia)
The steps and any description are KEGG's general ones. This genome's genes are matched to them by orthology.

[Reactions]
Trinitrotoluene => 4-Hydroxylamino-2,6-dinitrotoluene. Trinitrotoluene + 2 NADPH + 2 H+ <=> 4-Hydroxylamino-2,6-dinitrotoluene + 2 NADP+ + H2O (R08014, EC 1.-.-.-). Catalysed by N-ethylmaleimide reductase: SERRSCBI_00520, SERRSCBI_10470.
Trinitrotoluene => 4-Hydroxylamino-2,6-dinitrotoluene. Trinitrotoluene + 2 NADH + 2 H+ <=> 4-Hydroxylamino-2,6-dinitrotoluene + 2 NAD+ + H2O (R08017, EC 1.-.-.-). Catalysed by N-ethylmaleimide reductase: SERRSCBI_00520, SERRSCBI_10470.
Trinitrotoluene => 2-Hydroxylamino-4,6-dinitrotoluene. Trinitrotoluene + 2 NADH + 2 H+ <=> 2-Hydroxylamino-4,6-dinitrotoluene + 2 NAD+ + H2O (R08042, EC 1.-.-.-). Catalysed by N-ethylmaleimide reductase: SERRSCBI_00520, SERRSCBI_10470.

[Compounds on the reference map, across all species]
4-Cresol; (S)-Methylmalonate semialdehyde; 2,4-Dinitrotoluene; 2,4-Diaminotoluene; Trinitrotoluene; 4-Hydroxylamino-2,6-dinitrotoluene; 2-Hydroxylamino-4,6-dinitrotoluene; 4-Amino-2,6-dinitrotoluene; 2-Amino-4,6-dinitrotoluene; 2,4-Diamino-6-nitrotoluene; 2,6-Diamino-4-nitrotoluene; 2-Amino-4-nitrotoluene; 2,4-Diamino-6-hydroxylaminotoluene; 2,4,6-Triaminotoluene; 2,4,6-Trihydroxytoluene; 2,4-Dihydroxylamino-6-nitrotoluene; 4-Amino-2-hydroxylamino-6-nitrotoluene; 4,4',6,6'-Tetranitro-2,2'-azoxytoluene; 2,4',6,6'-Tetranitro-2',4-azoxytoluene; 2,2',6,6'-Tetranitro-4,4'-azoxytoluene; 2-Amino-5-hydroxyl-4-hydroxylamino-6-nitrotoluene; 4-Acetamido-2-amino-6-nitrotoluene; 4-Methyl-5-nitrocatechol; 2-Hydroxy-5-methylquinone; 2,4,5-Trihydroxytoluene; cis,cis-2,4-Dihydroxy-5-methyl-6-oxo-2,4-hexadienoate; 4-Amino-2-nitrotoluene

The pathway described above: Nitrotoluene degradation - Serratia sp. SCBI
KEGG pathway sers00633
Class: Metabolism > Xenobiotics biodegradation and metabolism

[Related pathways]
Valine, leucine and isoleucine degradation; Toluene degradation
